One subsystem of AGORA2 Clostridioides difficile M68, a genome-scale metabolic model of Clostridioides difficile M68, version 2.01: 6 reactions and 6 genes.

- Dimethylallyl diphosphate + Isopentenyl diphosphate → Geranyl diphosphate + Diphosphate in the cytosol. Dimethylallyltranstransferase (EC 2.5.1.1), encoded by unknown genes and CDM68_RS05950 and unknown gene. Rhea 22411; KEGG R01658; MetaNetX MNXR97512.
- Geranyl diphosphate + Isopentenyl diphosphate → Farnesyl diphosphate + Diphosphate in the cytosol. Geranyltranstransferase (EC 2.5.1.10), encoded by (unknown gene and CDM68_RS05950 and unknown genes or CDM68_RS05950. Rhea 19364; KEGG R02003; MetaNetX MNXR99634.
- Farnesyl diphosphate + Isopentenyl diphosphate → 2-trans,6-trans,10-trans-geranylgeranyl diphosphate(3-) + Diphosphate in the cytosol. Farnesyltranstransferase (EC 2.5.1.29), encoded by CDM68_RS16940. MetaNetX MNXR55435.
- Farnesyl diphosphate + Isopentenyl diphosphate → Diphosphate + trans,trans,cis-Geranylgeranyl diphosphate in the cytosol. Farnesyltranstransferase (Trans, Trans, Cis-Geranylgeranyl Diphosphate-Generating) (EC 2.5.1.-), encoded by CDM68_RS11000 or CDM68_RS14225. MetaNetX MNXR99666.
- H+ + NADH + O2 + squalene → (S)-2,3-epoxysqualene + H2O + NAD+ in the cytosol. Squalene epoxidase (nad[c]), encoded by WP_003430068.1. MetaNetX MNXR4898.
- lanosterol → (S)-2,3-epoxysqualene in the cytosol. (S)-2,3-epoxysqualene synthase (EC 5.4.99.7), encoded by CDM68_RS06955. MetaNetX MNXR3256.

Genes: CDM68_RS05950, CDM68_RS16940, CDM68_RS11000, CDM68_RS14225, WP_003430068.1, CDM68_RS06955

Subsystem: Cholesterol metabolism